180_genome (pavan-kumar-s/community_modelling): UMP biosynthesis III
Organism: an organism or community that the file does not name
9 reactions and 9 genes.

1. L-Glutamine amidohydrolase (rxn00189_c0), EC 6.3.5.5, 2.7.2.9
   H2O + L-Glutamine => NH3 + L-Glutamate  (cytosol)
   Genes: (NODE_1_510866_514030 and NODE_1_509796_510851) or NODE_1_2073589_2075343

2. hydrogen-carbonate:L-glutamine amido-ligase (ADP-forming, carbamate-phosphorylating) (rxn00414_c0), EC 6.3.5.5, 2.7.2.9
   H2O + 2 ATP + L-Glutamine + H2CO3 => Phosphate + 2 H+ + 2 ADP + L-Glutamate + Carbamoylphosphate  (cytosol)
   Genes: NODE_1_510866_514030 and NODE_1_509796_510851

3. Carbamoyl-phosphate:L-aspartate carbamoyltransferase (rxn01018_c0), EC 2.1.3.2
   Carbamoylphosphate + L-Aspartate <=> Phosphate + H+ + N-Carbamoyl-L-aspartate  (cytosol)
   Genes: NODE_1_1282905_1282000 or NODE_1_17940_18857

4. (S)-Dihydroorotate amidohydrolase (rxn01465_c0), EC 3.5.2.3
   H2O + S-Dihydroorotate <=> H+ + N-Carbamoyl-L-aspartate  (cytosol)
   Genes: NODE_1_507569_508837

5. (S)-dihydroorotate:NAD+ oxidoreductase (rxn01361_c0), EC 1.3.1.14
   NAD + S-Dihydroorotate => H+ + NADH + Orotate  (cytosol)
   Genes: NODE_1_514847_515746

6. Orotidine-5'-phosphate:diphosphate phospho-alpha-D-ribosyl-transferase (rxn01362_c0), EC 2.4.2.10
   PRPP + Orotate => PPi + H+ + Orotidylic acid  (cytosol)
   Genes: NODE_1_515786_516421

7. orotidine-5'-phosphate carboxy-lyase (UMP-forming) (rxn00710_c0), EC 4.1.1.23
   H+ + Orotidylic acid => CO2 + UMP  (cytosol)
   Genes: NODE_1_508861_509754

8. rxn07456 (rxn07456_c0), EC 6.3.5.5, 2.7.2.9
   NH3 + 2 ATP + H2CO3 => Phosphate + 2 H+ + 2 ADP + Carbamoylphosphate  (cytosol)
   Genes: NODE_1_510866_514030 and NODE_1_509796_510851

9. 5-fluorouridine monophosphate:diphosphate phospho-alpha-D-ribosyl-transferase (rxn11759_c0), EC 2.4.2.10
   PRPP + 5-FU => PPi + 5-Fluorouridine monophosphate  (cytosol)
   Genes: NODE_1_515786_516421